One subsystem of AGORA2 Escherichia albertii KF1, a genome-scale metabolic model of Escherichia albertii KF1, version 2.01: 17 reactions and 16 genes.

reaction | equation | compartment | EC | gene rule | PMID
Cytosine Deaminase | cytosine + Water + proton -> Ammonium + uracil | cytosol | 3.5.4.1 | g.214925.CDS.916 or g.214925.CDS.1505 | -
Dihydrouracil Dehydrogenase (NADP) | 5,6-dihydrouracil + Nicotinamide adenine dinucleotide phosphate <-> proton + Nicotinamide adenine dinucleotide phosphate - reduced + uracil | cytosol | 1.3.1.2 | g.214925.CDS.4151 | -
Pyrimidine-Nucleoside Phosphorylase (Uracil) | hydrogenphosphate + Uridine <-> alpha-D-Ribose 1-phosphate + uracil | cytosol | 2.4.2.2, 2.4.2.3 | g.214925.CDS.2076 | -
dCTP aminohydrolase (dUMP-forming) | dCTP + 2 Water -> dUMP + Ammonium + Diphosphate | cytosol | - | g.214925.CDS.4036 | -
5-Nucleotidase (dUMP) | dUMP + Water -> Deoxyuridine + hydrogenphosphate | cytosol | 3.1.3.5, 3.1.3.89 | (g.214925.CDS.939 or g.214925.CDS.135 or g.214925.CDS.629 or g.214925.CDS.378 or g.214925.CDS.276) or g.214925.CDS.2983 | -
Dihydropyrimidinase (5, 6-Dihydrouracil) | 5,6-dihydrouracil + Water -> N-carbamoyl-beta-alaninate + proton | cytosol | 3.5.2.2 | g.214925.CDS.1273 | -
Dihydropyrimidinase (Dihydrothymine) | 5,6-dihydrothymine + Water -> 3-Ureidoisobutyrate + proton | cytosol | 3.5.2.2 | g.214925.CDS.1273 | -
Dihydrothymin Dehydrogenase (NADP) | 5,6-dihydrothymine + Nicotinamide adenine dinucleotide phosphate <-> proton + Nicotinamide adenine dinucleotide phosphate - reduced + Thymine | cytosol | 1.3.1.2 | g.214925.CDS.4151 | -
Thymidine Phosphorylase | hydrogenphosphate + Thymidine <-> 2-Deoxy-D-ribose 1-phosphate + Thymine | cytosol | 2.4.2.2, 2.4.2.4 | g.214925.CDS.1878 | -
DUTP Diphosphatase | dUTP + Water -> dUMP + proton + Diphosphate | cytosol | 3.6.1.-, 3.6.1.23, 3.6.1.9 | g.214925.CDS.2866 or g.214925.CDS.3396 | -
5-Methylcytosine aminohydrolase | 5-Methylcytosine + Water + proton -> Ammonium + Thymine | cytosol | 3.5.4.1 | g.214925.CDS.1505 or g.214925.CDS.916 | -
5-Nucleotidase (UMP) | Water + UMP -> hydrogenphosphate + Uridine | cytosol | 3.1.3.5 | g.214925.CDS.276 or g.214925.CDS.135 or g.214925.CDS.939 or g.214925.CDS.378 or g.214925.CDS.629 | -
5-Nucleotidase (dCMP) | dCMP + Water -> Deoxycytidine + hydrogenphosphate | cytosol | 3.1.3.5, 3.1.3.89 | g.214925.CDS.276 or g.214925.CDS.939 or g.214925.CDS.135 or g.214925.CDS.629 or g.214925.CDS.378 | -
Deoxycytidine Deaminase | Deoxycytidine + Water + proton -> Deoxyuridine + Ammonium | cytosol | 3.5.4.5 | g.214925.CDS.4036 or g.214925.CDS.1491 | -
5-Nucleotidase (CMP) | CMP + Water -> Cytidine + hydrogenphosphate | cytosol | 3.1.3.5, 3.1.3.91 | g.214925.CDS.276 or g.214925.CDS.378 or g.214925.CDS.629 or g.214925.CDS.135 or g.214925.CDS.939 | -
Cytidine Deaminase | Cytidine + Water + proton -> Ammonium + Uridine | cytosol | 3.5.4.5 | g.214925.CDS.4036 or g.214925.CDS.1491 | -
5-Nucleotidase (dTMP) | dTMP + Water -> hydrogenphosphate + Thymidine | cytosol | 3.1.3.35, 3.1.3.5, 3.1.3.89 | g.214925.CDS.276 or g.214925.CDS.378 or g.214925.CDS.629 or g.214925.CDS.135 or g.214925.CDS.939 | -

Genes: g.214925.CDS.916, g.214925.CDS.1505, g.214925.CDS.4036, g.214925.CDS.1491, g.214925.CDS.1273, g.214925.CDS.4151, g.214925.CDS.2866, g.214925.CDS.3396, g.214925.CDS.939, g.214925.CDS.135, g.214925.CDS.629, g.214925.CDS.378, g.214925.CDS.276, g.214925.CDS.2983, g.214925.CDS.2076, g.214925.CDS.1878

Subsystem: Pyrimidine catabolism